Thiamine metabolism - Hydrogenophaga sp. ANAO-22
KEGG pathway hyda00730
Organism: Hydrogenophaga sp. ANAO-22 (Prokaryotes > Bacteria > Betaproteobacteria > Hydrogenophaga)
Derived from the reference map by orthology, which does not show that the pathway is active here.
Class: Metabolism > Metabolism of cofactors and vitamins

Thiamine biosynthesis, prokaryotes, AIR (+ DXP/glycine) => TMP/TPP (module M00895, partly present)
Step 1: Sulfur-carrier protein => Adenylyl-[sulfur-carrier protein]. Reaction R07459. No gene is listed for this step.
Step 2: Adenylyl-[sulfur-carrier protein] => Thiocarboxy-[sulfur-carrier protein]. Reaction R07461. No gene is listed for this step.
Step 3: New starting compound: Glycine => Iminoglycine. Glycine + Oxygen <=> Iminoglycine + Hydrogen peroxide (R07463, EC 1.4.3.19). Catalysed by glycine oxidase: ABSY19_06625.
Step 4: 1-Deoxy-D-xylulose 5-phosphate + Iminoglycine + Thiocarboxy-[sulfur-carrier protein] => 2-[(2R,5Z)-2-Carboxy-4-methylthiazol-5(2H)-ylidene]ethyl phosphate. 1-Deoxy-D-xylulose 5-phosphate + Iminoglycine + Thiocarboxy-[sulfur-carrier protein] <=> 2-[(2R,5Z)-2-Carboxy-4-methylthiazol-5(2H)-ylidene]ethyl phosphate + Sulfur-carrier protein + 2 H2O (R10247, EC 2.8.1.10). Catalysed by thiazole synthase: ABSY19_06635.
Step 5: 2-[(2R,5Z)-2-Carboxy-4-methylthiazol-5(2H)-ylidene]ethyl phosphate => 2-(2-Carboxy-4-methylthiazol-5-yl)ethyl phosphate. Reaction R09977. No gene is listed for this step.
Step 6: New starting compound: Aminoimidazole ribotide => 4-Amino-2-methyl-5-(phosphooxymethyl)pyrimidine. Aminoimidazole ribotide + S-Adenosyl-L-methionine <=> 4-Amino-2-methyl-5-(phosphooxymethyl)pyrimidine + 5'-Deoxyadenosine + L-Methionine + Formate + CO (R03472, EC 4.1.99.17). Catalysed by phosphomethylpyrimidine synthase: thiC (ABSY19_06990).
Step 7: 4-Amino-2-methyl-5-(phosphooxymethyl)pyrimidine => 4-Amino-5-hydroxymethyl-2-methylpyrimidine diphosphate. ATP + 4-Amino-2-methyl-5-(phosphooxymethyl)pyrimidine <=> ADP + 4-Amino-5-hydroxymethyl-2-methylpyrimidine diphosphate (R04509, EC 2.7.4.7). Catalysed by hydroxymethylpyrimidine/phosphomethylpyrimidine kinase: thiD (ABSY19_06620), ABSY19_19135.
Step 8: 4-Amino-5-hydroxymethyl-2-methylpyrimidine diphosphate + 2-(2-Carboxy-4-methylthiazol-5-yl)ethyl phosphate => Thiamin monophosphate. 4-Amino-5-hydroxymethyl-2-methylpyrimidine diphosphate + 2-(2-Carboxy-4-methylthiazol-5-yl)ethyl phosphate <=> Thiamin monophosphate + Diphosphate + CO2 (R10712, EC 2.5.1.3). Catalysed by thiamine-phosphate pyrophosphorylase: ABSY19_06640.
Step 9: Thiamin monophosphate => Thiamin diphosphate. ATP + Thiamin monophosphate <=> ADP + Thiamin diphosphate (R00617, EC 2.7.4.16). Catalysed by thiamine-monophosphate kinase: thiL (ABSY19_11395).

Thiamine salvage pathway, HMP/HET => TMP (module M00899, partly present)
Step 1: 5-(2-Hydroxyethyl)-4-methylthiazole => 4-Methyl-5-(2-phosphooxyethyl)thiazole. Reaction R04448. No gene is listed for this step.
Step 2: New starting compound: 4-Amino-5-hydroxymethyl-2-methylpyrimidine => 4-Amino-2-methyl-5-(phosphooxymethyl)pyrimidine. ATP + 4-Amino-5-hydroxymethyl-2-methylpyrimidine <=> ADP + 4-Amino-2-methyl-5-(phosphooxymethyl)pyrimidine (R03471, EC 2.7.1.49). Catalysed by hydroxymethylpyrimidine/phosphomethylpyrimidine kinase: thiD, ABSY19_19135.
Step 3: 4-Amino-2-methyl-5-(phosphooxymethyl)pyrimidine => 4-Amino-5-hydroxymethyl-2-methylpyrimidine diphosphate. Reaction R04509 (thiD, ABSY19_19135), as in step 7 of module M00895.
Step 4: 4-Amino-5-hydroxymethyl-2-methylpyrimidine diphosphate + 4-Methyl-5-(2-phosphooxyethyl)thiazole => Thiamin monophosphate. 4-Amino-5-hydroxymethyl-2-methylpyrimidine diphosphate + 4-Methyl-5-(2-phosphooxyethyl)thiazole <=> Diphosphate + Thiamin monophosphate (R03223, EC 2.5.1.3). Catalysed by thiamine-phosphate pyrophosphorylase: ABSY19_06640.

Further reactions
Thiamin monophosphate => Thiamine. Thiamin monophosphate + H2O <=> Thiamine + Orthophosphate (R02135, EC 3.1.3.100). Catalysed by ribosome biogenesis GTPase / thiamine phosphate phosphatase: rsgA (ABSY19_05240).
Thiamin diphosphate => Thiamin monophosphate. Thiamin diphosphate + H2O <=> Thiamin monophosphate + Orthophosphate (R00615, EC 3.6.1.-). Catalysed by ribosome biogenesis GTPase / thiamine phosphate phosphatase: rsgA.
Thiamin diphosphate => Thiamin triphosphate. Thiamin diphosphate + ADP <=> Thiamin triphosphate + AMP (R11319, EC 2.7.4.3). Catalysed by adenylate kinase: adk (ABSY19_27735).
D-Glyceraldehyde 3-phosphate + Pyruvate => 1-Deoxy-D-xylulose 5-phosphate. Pyruvate + D-Glyceraldehyde 3-phosphate <=> 1-Deoxy-D-xylulose 5-phosphate + CO2 (R05636, EC 2.2.1.7). Catalysed by 1-deoxy-D-xylulose-5-phosphate synthase: dxs (ABSY19_04785).
[Enzyme]-cysteine + L-Cysteine => [Enzyme]-S-sulfanylcysteine. [Enzyme]-cysteine + L-Cysteine <=> [Enzyme]-S-sulfanylcysteine + L-Alanine (R07460, EC 2.8.1.7). Catalysed by cysteine desulfurase: ABSY19_01940.
